Porphyrin and chlorophyll metabolism in Lactobacillus sp. HMSC25A02
Subsystem of Lactobacillus sp. HMSC25A02 (Tjmoutinho/Lactobacillus), a genome-scale metabolic model of Lactobacillus sp. HMSC25A02. It holds 14 reactions and 3 genes.
The model file names no subsystems; reactions are grouped by the subsystem or pathway that their identifiers have in BiGG, VMH, KEGG or MetaCyc, so a group may be only a fragment of its pathway.

- ATP + L-Glutamate + tRNA-Glu -> PPi + AMP + H+ + L-Glutamyl-tRNA-Glu in the cytosol. L-Glutamate:tRNA(Glu) ligase (AMP-forming) (EC 6.1.1.17, 6.1.1.24), encoded by 1581063_._3_._peg_._1962.
- O2 + 2 H+ + CoproporphyrinogenIII <-> 2 H2O + 2 CO2 + ProtoporphyrinogenIX in the cytosol. Coproporphyrinogen:oxygen oxidoreductase(decarboxylating) (EC 1.3.3.3), encoded by 1581063_._3_._peg_._1333.
- Protoporphyrin + Fe2+ <-> Heme + 2 H+ in the cytosol. protoheme ferro-lyase (protoporphyrin-forming) (EC 4.99.1.1), encoded by 1581063_._3_._peg_._619.
- ATP + H+ + Cobinamide -> Triphosphate + Adenosyl cobinamide in the cytosol. ATP:cobinamide Cobeta-adenosyltransferase (EC 2.5.1.17), no gene assigned.
- ATP + Adenosyl cobinamide -> ADP + H+ + Adenosyl cobinamide phosphate in the cytosol. Adenosyl cobinamide kinase (EC 2.7.1.156), no gene assigned.
- GTP + Adenosyl cobinamide phosphate -> PPi + H+ + Adenosylcobinamide-GDP in the cytosol. Adenosyl cobinamide phosphate guanyltransferase (EC 2.7.7.62), no gene assigned.
- alpha-Ribazole + Adenosylcobinamide-GDP -> H+ + GMP + Calomide in the cytosol. Adenosylcobalamin 5'-phosphate synthase (EC 2.7.8.26), no gene assigned.
- 6 H2O + 2 Protoporphyrin -> 3 O2 + 2 ProtoporphyrinogenIX in the cytosol. Protoporphyrinogen-IX:oxygen oxidoreductase (EC 1.3.3.4), no gene assigned.
- Nicotinate ribonucleotide + Dimethylbenzimidazole -> H+ + Niacin + alpha-Ribazole 5'-phosphate in the cytosol. Nicotinate-nucleotide:dimethylbenzimidazole phospho-D-ribosyltransferase (EC 2.4.2.21), no gene assigned.
- H2O + alpha-Ribazole 5'-phosphate -> Phosphate + alpha-Ribazole in the cytosol. alpha-ribazole 5-phosphate phosphatase (EC 3.1.3.73), no gene assigned.
- 4 CO2 + CoproporphyrinogenIII -> 4 H+ + UroporphyrinogenIII in the cytosol. Uroporphyrinogen-III carboxy-lyase (EC 4.1.1.37), no gene assigned.
- 2 S-Adenosyl-L-methionine + UroporphyrinogenIII -> 2 S-Adenosyl-homocysteine + H+ + Precorrin 2 in the cytosol. S-Adenosyl-L-methionine:uroporphyrin-III C-methyltransferase (EC 2.1.1.107), no gene assigned.
- NAD + Precorrin 2 -> NADH + 2 H+ + Sirohydrochlorin in the cytosol. S-Adenosyl-L-methionine:uroporphyrin-III C-methyltransferase (EC 1.3.1.76), no gene assigned.
- Sirohydrochlorin + Fe2+ -> 2 H+ + Siroheme in the cytosol. S-Adenosyl-L-methionine:uroporphyrin-III C-methyltransferase (EC 4.99.1.4), no gene assigned.

Genes: 1581063_._3_._peg_._1962, 1581063_._3_._peg_._1333, 1581063_._3_._peg_._619